purine nucleobases degradation II (anaerobic) in Flavonifractor plautii
Subsystem of YL31 (AGStecher/OMM12-Resource), a genome-scale metabolic model of Flavonifractor plautii. It holds 14 reactions and 9 genes.

- ATP + Acetate <-> ADP + Acetylphosphate in the cytosol. ATP:acetate phosphotransferase (EC 2.7.2.1), encoded by QQR06949_1.
- Phosphate + Acetyl-CoA <-> CoA + Acetylphosphate in the cytosol. acetyl-CoA:phosphate acetyltransferase (EC 2.3.1.8), encoded by QQR07631_1.
- NADP + 5-10-Methylenetetrahydrofolate <-> NADPH + 5-10-Methenyltetrahydrofolate in the cytosol. 5,10-methylenetetrahydrofolate:NADP+ oxidoreductase (EC 1.5.1.5), encoded by QQR05780_1.
- H2O + 5-10-Methenyltetrahydrofolate <-> H+ + 10-Formyltetrahydrofolate in the cytosol. 5,10-Methenyltetrahydrofolate 5-hydrolase(decyclizing) (EC 3.5.4.9), encoded by QQR05780_1.
- H2O + NAD + HYXN <-> H+ + NADH + XAN in the cytosol. hypoxanthine:NAD+ oxidoreductase (EC 1.17.1.4, 1.1.1.204), encoded by (QQR04844_1 or QQR07587_1) and QQR07586_1.
- H2O + NAD + XAN <-> H+ + NADH + Urate in the cytosol. xanthine:NAD+ oxidoreductase (EC 1.17.1.4, 1.1.1.204), encoded by (QQR04844_1 or QQR07587_1) and QQR07586_1.
- L-Serine -> Pyruvate + NH3 in the cytosol. L-serine ammonia-lyase (EC 4.3.1.17, 4.2.1.13), encoded by QQR07232_1.
- H+ + CO2 + Acetyl-CoA + 2 Reducedferredoxin <-> Pyruvate + CoA + 2 Oxidizedferredoxin in the cytosol. pyruvate ferredoxin oxidoreductase (EC 1.2.7.1, 1.2.7.2), no gene assigned.
- 2 H+ + Pyruvate + FMN + CoA -> CO2 + Acetyl-CoA + FMNH2 in the cytosol. PDH2 (EC 1.2.7.1, 1.2.7.2), no gene assigned.
- CoA + 2-Oxobutyrate + 2 Oxidizedferredoxin -> H+ + CO2 + Propionyl-CoA + 2 Reducedferredoxin in the cytosol. 2-oxobutanoate:ferredoxin 2-oxidoreductase (CoA-propionylating) (EC 1.2.7.1, 1.2.7.2), encoded by QQR06599_1.
- L-Serine <-> H2O + Dehydroalanine in the cytosol. L-Serine hydro-lyase (deaminating) (EC 4.3.1.17, 4.2.1.13), encoded by QQR07232_1.
- H2O + Dehydroalanine -> Pyruvate + NH3 in the cytosol. 2-Aminoacrylate aminohydrolase (EC 4.3.1.17, 4.2.1.13), encoded by QQR07232_1.
- H2O + Glycine + 5-10-Methylenetetrahydrofolate <-> L-Serine + Tetrahydrofolate in the cytosol. 5,10-Methylenetetrahydrofolate:glycine hydroxymethyltransferase (EC 2.1.2.1), encoded by QQR07823_1.
- L-Serine + H4MPT -> H2O + Glycine + 5,10-Methylenetetrahydromethanopterin in the cytosol. 5,10-methylenetetrahydromethanopterin:glycine hydroxymethyltransferase (EC 2.1.2.1), encoded by QQR07823_1. Closed in the default model.